Lysine biosynthesis in Acidaminococcus intestini (strain RyC-MR95)
Subsystem of Path2Models BMID000000142045, a genome-scale metabolic model of Acidaminococcus intestini (strain RyC-MR95). It holds 17 reactions and 17 genes.
The model assigns no subsystems; reactions are grouped by the KEGG pathway of their KEGG reaction, so a group may be only a fragment of its pathway. Arrows are two-way because the pipeline did not curate directions.

reaction | equation | compartment | EC | gene rule | PMID
MNXR861_i: ATP:L-aspartate 4-phosphotransferase | ATP + L-aspartate(1-) <-> 4-phosphonato-L-aspartic acid(2-) + ADP | intracellular | 2.7.2.4 | Acin_1130 | -
MNXR832_i: L-Aspartate-4-semialdehyde:NADP+ oxidoreductase (phosphorylating) | H(+) + 4-phosphonato-L-aspartic acid(2-) + NADPH <-> L-aspartate 4-semialdehyde + NADP(+) + phosphate | intracellular | 1.2.1.11 | Acin_1129 | -
MNXR3044_i: L-Homoserine:NAD+ oxidoreductase | H(+) + NADH(2-) + L-aspartate 4-semialdehyde <-> L-homoserine zwitterion + NAD(+) | intracellular | 1.1.1.3 | Acin_1162 | -
MNXR3045_i: L-homoserine:NADP+ oxidoreductase | H(+) + L-aspartate 4-semialdehyde + NADPH <-> L-homoserine zwitterion + NADP(+) | intracellular | 1.1.1.3 | Acin_1162 | -
MNXR1556_i: 2,3,4,5-Tetrahydrodipicolinate:NADP+ oxidoreductase | H(+) + NADPH + (S)-2,3-dihydrodipicolinate <-> (S)-2,3,4,5-tetrahydrodipicolinate(2-) + NADP(+) | intracellular | 1.3.1.26 | Acin_1128 | -
MNXR7282_i: meso-2,6-diaminoheptanedioate:NADP+ oxidoreductase (deaminating) | H2O + NADP(+) + meso-2,6-diaminopimelic acid dizwitterion <-> H(+) + NH4(+) + (S)-2-amino-6-oxopimelate + NADPH | intracellular | 1.4.1.16 | Acin_0942 | -
MNXR33992_i: LL-2,6-diaminoheptanedioate:2-oxoglutarate aminotransferase | H(+) + H2O + (S)-2,3,4,5-tetrahydrodipicolinate(2-) + L-glutamate <-> 2-oxoglutarate + (2S,6S)-2,6-diaminopimelic acid dizwitterion | intracellular | 2.6.1.83 | Acin_0020 | -
MNXR4792_i: N-Succinyl-LL-2,6-diaminoheptanedioate amidohydrolase | succinate(2-) + (2S,6S)-2,6-diaminopimelic acid dizwitterion <-> N-(3-carboxylatopropionyl)-LL-2,6-diaminopimelate(2-) + H2O | intracellular | 3.5.1.18 | Acin_0145 | -
MNXR32377_i: N-Succinyl-L-2,6-diaminoheptanedioate:2-oxoglutarate amino-transferase | L-2-succinylamino-6-oxoheptanedioate(3-) + L-glutamate <-> N-(3-carboxylatopropionyl)-LL-2,6-diaminopimelate(2-) + 2-oxoglutarate | intracellular | 2.6.1.17 | Acin_2077 | -
MNXR30562_i: L-2-aminoadipate:2-oxoglutarate aminotransferase | 2-oxoglutarate + L-2-aminoadipate <-> 2-oxoadipate(2-) + L-glutamate | intracellular | 2.6.1.39 | Acin_2092 | -
MNXR1432_i: LL-2,6-Diaminoheptanedioate 2-epimerase | (2S,6S)-2,6-diaminopimelic acid dizwitterion <-> meso-2,6-diaminopimelic acid dizwitterion | intracellular | 5.1.1.7 | Acin_0019 | -
MNXR1430_i: meso-2,6-diaminoheptanedioate carboxy-lyase (L-lysine-forming) | H(+) + meso-2,6-diaminopimelic acid dizwitterion <-> CO(2) + L-lysinium(1+) | intracellular | 4.1.1.20 | Acin_1674 | -
MNXR5186_i: UDP-N-acetylmuramoyl-L-alanyl-D-glutamate:(L)-meso-2,6-diaminoheptanedioate gamma-ligase (ADP-forming) | H(+) + UDP-N-acetylmuramoyl-L-alanyl-D-gamma-glutamyl-meso-2,6-diaminoheptanedioate(4-) + ADP + phosphate <-> ATP + meso-2,6-diaminopimelic acid dizwitterion + UDP-N-acetylmuramoyl-L-alanyl-D-glutamate(4-) | intracellular | 6.3.2.13 | Acin_1531 | -
MNXR15595_i: 2,3,4,5-Tetrahydrodipicolinate:NAD+ oxidoreductase | H(+) + NADH(2-) + (S)-2,3-dihydrodipicolinate <-> (S)-2,3,4,5-tetrahydrodipicolinate(2-) + NAD(+) | intracellular | 1.3.1.26 | Acin_1128 | -
MNXR61396_i: L-aspartate-4-semialdehyde hydro-lyase [adding pyruvate and cyclizing; (2S,4S)-4-hydroxy-2,3,4,5-tetrahydrodipicolinate-forming] | pyruvate + L-aspartate 4-semialdehyde <-> H(+) + H2O + (4S)-4-hydroxy-2,3,4,5-tetrahydro-(2S)-dipicolinate | intracellular | 4.3.3.-, 4.3.3.7 | Acin_1131 or Acin_2286 | -
MNXR5251_i: UDP-N-acetylmuramoyl-L-alanyl-D-glutamyl-meso-2,6-diaminoheptanedioate:D-alanyl-D-alanine ligase(ADP-forming) | H(+) + UDP-N-acetylmuramoyl-L-alanyl-D-glutamyl-6-carboxy-L-lysyl-D-alanyl-D-alanine + ADP + phosphate <-> UDP-N-acetylmuramoyl-L-alanyl-D-gamma-glutamyl-meso-2,6-diaminoheptanedioate(4-) + ATP + D-alanyl-D-alanine | intracellular | 6.3.2.10, 6.3.2.15 | Acin_1530 | -
MNXR3441_i: 2-Hydroxybutane-1,2,4-tricarboxylate hydro-lyase | H2O + but-1-ene-1,2,4-tricarboxylate <-> (2R)-homocitrate | intracellular | 4.2.1.114, 4.2.1.36, 4.2.1.79 | Acin_0596 or Acin_1201 | -